Pathway: Folate transport and metabolism - Escherichia coli APEC O1 (APEC)
KEGG pathway ecv04981
Organism: Escherichia coli APEC O1 (APEC) (Prokaryotes > Bacteria > Enterobacteria > Escherichia)
The steps and any description are KEGG's general ones. This genome's genes are matched to them by orthology.
Class: Organismal Systems > Digestive system

[Genes]
  APECO1_3617: putative 5-formyltetrahydrofolate cyclo-ligase-family protein [K01934; EC 6.3.3.2]
  folA (APECO1_1934): dihydrofolate reductase [K00287; EC 1.5.1.3]
  glyA (APECO1_3980): serine hydroxymethyltransferase [K00600; EC 2.1.2.1]
  thyA (APECO1_3678): thymidylate synthetase [K00560; EC 2.1.1.45]
  metH (APECO1_2458): 5-methyltetrahydrofolate--homocysteine methyltransferase [K00548; EC 2.1.1.13]
